KBase model GCF_000019845.1: Reactions with no subsystem (part 2 of 2)
Organism: Beijerinckia indica subsp. indica ATCC 9039
206 reactions and 190 genes.

- 8-methyl-3-hydroxy-decanoyl-ACP => H2O + 8-methyl-trans-dec-2-enoyl-ACP in the cytosol. 8-methyl-3-hydroxy-decanoyl-ACP hydro-lyase (EC 4.2.1.0), no gene assigned.
- NADH + H+ + 8-methyl-trans-dec-2-enoyl-ACP => NAD + 8-methyl-decanoyl-ACP in the cytosol. 8-methyl-trans-dec-2-enoyl-ACP:NAD+ oxidoreductase (A-specific) (EC 1.3.1.0), encoded by BIND_RS05600 and BIND_RS01680 and BIND_RS01005.
- Malonyl-acyl-carrierprotein- + 8-methyl-decanoyl-ACP => CO2 + ACP + 10-methyl-3-oxo-dodecanoyl-ACP in the cytosol. 8-methyl-decanoyl-ACP:malonyl-[acyl-carrier-protein] C-acyltransferase (decarboxylating) (EC 2.3.1.0), encoded by BIND_RS17145 and BIND_RS11610 and BIND_RS15275 and BIND_RS17720 and BIND_RS12930.
- NADPH + H+ + 10-methyl-3-oxo-dodecanoyl-ACP <=> NADP + 10-methyl-3-hydroxy-dodecanoyl-ACP in the cytosol. 10-methyl-3-oxo-dodecanoyl-ACP:NADP+ oxidoreductase (EC 1.1.1.0), encoded by BIND_RS00190 and BIND_RS11625 and BIND_RS07515 and BIND_RS15025 and BIND_RS10555 and BIND_RS14585 and BIND_RS06475 and BIND_RS07390 and BIND_RS11820.
- 10-methyl-3-hydroxy-dodecanoyl-ACP => H2O + 10-methyl-trans-dodec-2-enoyl-ACP in the cytosol. 10-methyl-3-hydroxy-dodecanoyl-ACP hydro-lyase (EC 4.2.1.0), no gene assigned.
- NADH + H+ + 10-methyl-trans-dodec-2-enoyl-ACP => NAD + 10-methyl-dodecanoyl-ACP in the cytosol. 10-methyl-trans-dodec-2-enoyl-ACP:NAD+ oxidoreductase (A-specific) (EC 1.3.1.0), encoded by BIND_RS05600 and BIND_RS01680 and BIND_RS01005.
- Malonyl-acyl-carrierprotein- + 10-methyl-dodecanoyl-ACP => CO2 + ACP + 12-methyl-3-oxo-tetra-decanoyl-ACP in the cytosol. 10-methyl-dodecanoyl-ACP:malonyl-[acyl-carrier-protein] C-acyltransferase (decarboxylating) (EC 2.3.1.0), encoded by BIND_RS17145 and BIND_RS11610 and BIND_RS15275 and BIND_RS17720 and BIND_RS12930.
- NADPH + H+ + 12-methyl-3-oxo-tetra-decanoyl-ACP <=> NADP + 12-methyl-3-hydroxy-tetra-decanoyl-ACP in the cytosol. 12-methyl-3-oxo-tetra-decanoyl-ACP:NADP+ oxidoreductase (EC 1.1.1.0), encoded by BIND_RS00190 and BIND_RS11625 and BIND_RS07515 and BIND_RS15025 and BIND_RS10555 and BIND_RS14585 and BIND_RS06475 and BIND_RS07390 and BIND_RS11820.
- 12-methyl-3-hydroxy-tetra-decanoyl-ACP => H2O + 12-methyl-trans-tetra-dec-2-enoyl-ACP in the cytosol. 12-methyl-3-hydroxy-tetra-decanoyl-ACP hydro-lyase (EC 4.2.1.0), no gene assigned.
- NADH + H+ + 12-methyl-trans-tetra-dec-2-enoyl-ACP => NAD + 12-methyl-tetra-decanoyl-ACP in the cytosol. 12-methyl-trans-tetra-dec-2-enoyl-ACP:NAD+ oxidoreductase (A-specific) (EC 1.3.1.0), encoded by BIND_RS05600 and BIND_RS01680 and BIND_RS01005.
- Malonyl-acyl-carrierprotein- + 12-methyl-tetra-decanoyl-ACP => CO2 + ACP + 14-methyl-3-oxo-hexa-decanoyl-ACP in the cytosol. 12-methyl-tetra-decanoyl-ACP:malonyl-[acyl-carrier-protein] C-acyltransferase (decarboxylating) (EC 2.3.1.0), encoded by BIND_RS17145 and BIND_RS11610 and BIND_RS15275 and BIND_RS17720 and BIND_RS12930.
- NADPH + H+ + 14-methyl-3-oxo-hexa-decanoyl-ACP <=> NADP + 14-methyl-3-hydroxy-hexa-decanoyl-ACP in the cytosol. 14-methyl-3-oxo-hexa-decanoyl-ACP:NADP+ oxidoreductase (EC 1.1.1.0), encoded by BIND_RS00190 and BIND_RS11625 and BIND_RS07515 and BIND_RS15025 and BIND_RS10555 and BIND_RS14585 and BIND_RS06475 and BIND_RS07390 and BIND_RS11820.
- 14-methyl-3-hydroxy-hexa-decanoyl-ACP => H2O + 14-methyl-trans-hexa-dec-2-enoyl-ACP in the cytosol. 14-methyl-3-hydroxy-hexa-decanoyl-ACP hydro-lyase (EC 4.2.1.0), no gene assigned.
- NADH + H+ + 14-methyl-trans-hexa-dec-2-enoyl-ACP => NAD + 14-methyl-hexa-decanoyl-ACP in the cytosol. 14-methyl-trans-hexa-dec-2-enoyl-ACP:NAD+ oxidoreductase (A-specific) (EC 1.3.1.0), encoded by BIND_RS05600 and BIND_RS01680 and BIND_RS01005.
- 24 UDP-N-acetylglucosamine + Anteisoheptadecanoyllipoteichoic acid (n=24), linked, unsubstituted <=> 24 UDP + Anteisoheptadecanoyllipoteichoic acid (n=24), linked, N-acetyl-D-glucosamine in the cytosol. anteisoheptadecanoyl-lipoteichoic acid synthesis (n=24), linked, N-acetylglucosamine substituted (EC 2.7.8.-), encoded by BIND_RS15115.
- Citrate <=> Isocitrate in the cytosol. citrate hydroxymutase (EC 4.2.1.3), encoded by BIND_RS05995 and BIND_RS04615.
- NAD + (S,S)-2,3-Butanediol <=> NADH + H+ + (S)-Acetoin in the cytosol. (S,S)-Butane-2,3-diol:NAD+ oxidoreductase, encoded by BIND_RS11215 or BIND_RS01815.
- => DNA replication in the cytosol. DNA replication, encoded by BIND_RS13655 and BIND_RS09840 and BIND_RS01280 and BIND_RS03625 and BIND_RS04160 and BIND_RS00020 and BIND_RS15435 and BIND_RS07785 and BIND_RS10445 and BIND_RS17340 and BIND_RS10435 and BIND_RS01110 and BIND_RS14320 and BIND_RS16735 and BIND_RS02740 and BIND_RS19005 and BIND_RS00825 and BIND_RS08090 and BIND_RS06170 and BIND_RS19215 and BIND_RS06580 and BIND_RS04010 and BIND_RS03805.
- H2O + gly-asp-L <=> Glycine + L-Aspartate in the cytosol. aminopeptidase (EC 3.4.13.18), encoded by BIND_RS14610 or BIND_RS03345 or BIND_RS04325 or BIND_RS15395.
- H2O + Gly-Phe <=> Glycine + L-Phenylalanine in the cytosol. Gly-Phe aminopeptidase (EC 3.4.11.2), encoded by BIND_RS14610 or BIND_RS03345 or BIND_RS04325 or BIND_RS15395.
- H2O + L-alanylglycine <=> Glycine + L-Alanine in the cytosol. aminopeptidase (EC 3.4.13.18), encoded by BIND_RS14610 or BIND_RS03345 or BIND_RS04325 or BIND_RS15395.
- H2O + Gly-Tyr <=> Glycine + L-Tyrosine in the cytosol. Gly-Try aminopeptidase (EC 3.4.11.2), encoded by BIND_RS14610 or BIND_RS03345 or BIND_RS04325 or BIND_RS15395.
- H2O + Gly-Gln <=> Glycine + L-Glutamine in the cytosol. aminopeptidase (EC 3.4.13.18), encoded by BIND_RS14610 or BIND_RS03345 or BIND_RS04325 or BIND_RS15395.
- H2O + Gly-Cys <=> Glycine + L-Cysteine in the cytosol. Gly-Cys aminopeptidase (EC 3.4.11.2), encoded by BIND_RS14610 or BIND_RS03345 or BIND_RS04325 or BIND_RS15395.
- H2O + gly-glu-L <=> L-Glutamate + Glycine in the cytosol. methionyl aminopeptidase, encoded by BIND_RS14610 or BIND_RS03345 or BIND_RS04325 or BIND_RS15395.
- ATP + L-Glutamate + 10-Formyltetrahydrofolate => ADP + Phosphate + H+ + 10-Formyl-THF-L-glutamate in the cytosol. 10-Formyltetrahydrofolate:L-glutamate ligase (ADP-forming) (EC 6.3.2.12, 6.3.2.17), encoded by BIND_RS10050.
- H2O + ala-L-glu-L <=> L-Glutamate + L-Alanine in the cytosol. methionyl aminopeptidase, encoded by BIND_RS14610 or BIND_RS03345 or BIND_RS04325 or BIND_RS15395.
- 2-Oxoglutarate + 4-Hydroxy-L-glutamate <=> L-Glutamate + 4-Hydroxy-2-oxoglutarate in the cytosol. 4-Hydroxy-L-glutamate:2-oxoglutarate aminotransferase (EC 2.6.1.23), encoded by BIND_RS00395 and BIND_RS16265.
- L-Glutamate + H+ + L-3-Cyanoalanine => H2O + CO2 + gamma-Glutamyl-3-aminopropiononitrile in the cytosol. gamma-glutamyltranspeptidase family protein (EC 2.3.2.2), encoded by BIND_RS18470.
- H2O + ala-L-Thr-L <=> L-Alanine + L-Threonine in the cytosol. methionyl aminopeptidase, encoded by BIND_RS14610 or BIND_RS03345 or BIND_RS04325 or BIND_RS15395.
- H2O + Ala-Gln <=> L-Alanine + L-Glutamine in the cytosol. aminopeptidase (EC 3.4.13.18), encoded by BIND_RS14610 or BIND_RS03345 or BIND_RS04325 or BIND_RS15395.
- H2O + ala-L-asp-L <=> L-Alanine + L-Aspartate in the cytosol. aminopeptidase (EC 3.4.13.18), encoded by BIND_RS14610 or BIND_RS03345 or BIND_RS04325 or BIND_RS15395.
- H2O + Ala-His <=> L-Alanine + L-Histidine in the cytosol. aminopeptidase (EC 3.4.13.18), encoded by BIND_RS14610 or BIND_RS03345 or BIND_RS04325 or BIND_RS15395.
- H2O + H+ + met-L-ala-L <=> L-Alanine + L-Methionine in the cytosol. methionyl aminopeptidase, encoded by BIND_RS14610 or BIND_RS03345 or BIND_RS04325 or BIND_RS15395.
- H2O + Gly-Met <=> Glycine + L-Methionine in the cytosol. aminopeptidase (EC 3.4.13.18), encoded by BIND_RS14610 or BIND_RS03345 or BIND_RS04325 or BIND_RS15395.
- H2O + Gly-Leu <=> Glycine + L-Leucine in the cytosol. Gly-Leu aminopeptidase (EC 3.4.11.2), encoded by BIND_RS14610 or BIND_RS03345 or BIND_RS04325 or BIND_RS15395.
- H2O + gly-asn-L <=> Glycine + L-Asparagine in the cytosol. methionyl aminopeptidase, encoded by BIND_RS14610 or BIND_RS03345 or BIND_RS04325 or BIND_RS15395.
- NAD + TTP <=> NADP + H+ + dTDP in the cytosol. NAD kinase (dTTP) (EC 2.7.1.23), encoded by BIND_RS04390.
- 24 UDP-N-acetylglucosamine + Palmitoyllipoteichoic acid (n=24), linked, unsubstituted <=> 24 UDP + Palmitoyllipoteichoic acid (n=24), linked, N-acetyl-D-glucosamine in the cytosol. palmitoyl-lipoteichoic acid synthesis (n=24), linked, N-acetylglucosamine substituted (EC 2.7.8.-), encoded by BIND_RS15115.
- H2O + gly-pro-L => Glycine + L-Proline in the cytosol. methionyl aminopeptidase, encoded by BIND_RS14610 or BIND_RS03345 or BIND_RS04325 or BIND_RS15395.
- O2 + 2 2-Methylbutyryl-CoA => 2 H2O + 2 Tiglyl-CoA in the cytosol. (S)-2-methylbutanoyl-CoA:oxygen 2,3-oxidoreductase (EC 1.3.99.2), encoded by BIND_RS02665 or BIND_RS09345.
- ATP + CoA + fa4 => PPi + AMP + fa4coa in the cytosol. FACOAL150(anteiso) (EC 6.2.1.3), encoded by BIND_RS08910 and BIND_RS17440 and BIND_RS09585 and BIND_RS13060.
- 24 UDP-N-acetylglucosamine + Anteisopentadecanoyllipoteichoic acid (n=24), linked, unsubstituted <=> 24 UDP + Anteisopentadecanoyllipoteichoic acid (n=24), linked, N-acetyl-D-glucosamine in the cytosol. anteisopentadecanoyl-lipoteichoic acid synthesis (n=24), linked, N-acetylglucosamine substituted (EC 2.7.8.-), encoded by BIND_RS15115.
- ATP + H2CO3 + AIR => ADP + Phosphate + H+ + 5'-Phosphoribosyl-4-carboxy-5-aminoimidazole in the cytosol. NCAIR synthetase and NCAIR mutase, encoded by BIND_RS02235 and BIND_RS02230.
- O2 + FMNH2 + hexanesulfonate => H2O + FMN + H+ + Sulfite + hexanal in the cytosol. FMN-dependent monooxygenase (hexanesulfonate), encoded by BIND_RS10355 and BIND_RS13575.
- NADH + H+ + 14-methyl-trans-pentadec-2-enoyl-ACP => NAD + 14-methyl-pentadecanoyl-ACP in the cytosol. 14-methyl-trans-pentadec-2-enoyl-ACP:NAD+ oxidoreductase (A-specific) (EC 1.3.1.0), encoded by BIND_RS05600 and BIND_RS01680 and BIND_RS01005.
- H2O + AIR <=> 0.5 O2 + Phosphate + H+ + Glycolaldehyde + Toxopyrimidine in the cytosol. 4-amino-5-hydroxymethyl-2-methylpyrimidine synthetase, encoded by BIND_RS00315.
- Acetyl-CoA + Carboxybiotin-carboxyl-carrier protein => Malonyl-CoA + Holo-[carboxylase] in the cytosol. Acetyl-CoA:carbon-dioxide ligase (ADP-forming) (EC 6.4.1.2), encoded by BIND_RS10055 and BIND_RS14720.
- NADH + H+ + 10-methyl-trans-undec-2-enoyl-ACP => NAD + 10-methyl-undecanoyl-ACP in the cytosol. 10-methyl-trans-undec-2-enoyl-ACP:NAD+ oxidoreductase (A-specific) (EC 1.3.1.0), encoded by BIND_RS05600 and BIND_RS01680 and BIND_RS01005.
- Malonyl-acyl-carrierprotein- + 10-methyl-undecanoyl-ACP => CO2 + ACP + 12-methyl-3-oxo-tridecanoyl-ACP in the cytosol. 10-methyl-undecanoyl-ACP:malonyl-[acyl-carrier-protein] C-acyltransferase (decarboxylating) (EC 2.3.1.0), encoded by BIND_RS17145 and BIND_RS11610 and BIND_RS15275 and BIND_RS17720 and BIND_RS12930.
- NADPH + H+ + 12-methyl-3-oxo-tridecanoyl-ACP <=> NADP + 12-methyl-3-hydroxy-tridecanoyl-ACP in the cytosol. 12-methyl-3-oxo-tridecanoyl-ACP:NADP+ oxidoreductase (EC 1.1.1.0), encoded by BIND_RS00190 and BIND_RS11625 and BIND_RS07515 and BIND_RS15025 and BIND_RS10555 and BIND_RS14585 and BIND_RS06475 and BIND_RS07390 and BIND_RS11820.
- NADH + H+ + 6-methyl-trans-hept-2-enoyl-ACP => NAD + 6-methyl-heptanoyl-ACP in the cytosol. 6-methyl-trans-hept-2-enoyl-ACP:NAD+ oxidoreductase (A-specific) (EC 1.3.1.0), encoded by BIND_RS05600 and BIND_RS01680 and BIND_RS01005.
- Malonyl-acyl-carrierprotein- + 6-methyl-heptanoyl-ACP => CO2 + ACP + 8-methyl-3-oxo-nonanoyl-ACP in the cytosol. 6-methyl-heptanoyl-ACP:malonyl-[acyl-carrier-protein] C-acyltransferase (decarboxylating) (EC 2.3.1.0), encoded by BIND_RS17145 and BIND_RS11610 and BIND_RS15275 and BIND_RS17720 and BIND_RS12930.
- NADPH + H+ + 8-methyl-3-oxo-nonanoyl-ACP <=> NADP + 8-methyl-3-hydroxy-nonanoyl-ACP in the cytosol. 8-methyl-3-oxo-nonanoyl-ACP:NADP+ oxidoreductase (EC 1.1.1.0), encoded by BIND_RS00190 and BIND_RS11625 and BIND_RS07515 and BIND_RS15025 and BIND_RS10555 and BIND_RS14585 and BIND_RS06475 and BIND_RS07390 and BIND_RS11820.
- H+ + dATP + GMP <=> GDP + dADP in the cytosol. guanylate kinase (GMP:dATP), encoded by BIND_RS06540.
- => RNA transcription in the cytosol. RNA transcription, encoded by BIND_RS06840 and BIND_RS16740 and BIND_RS05330 and BIND_RS14350 and BIND_RS12345 and BIND_RS16885 and BIND_RS10295 and BIND_RS17015 and BIND_RS06845.
- O2 + 4 H+ + 4 Cytochrome c2+ <=> 2 H2O + 4 Cytochrome c3+ in the cytosol. Ferrocytochrome-c:oxygen oxidoreductase (EC 1.7.2.1, 1.9.3.1), encoded by BIND_RS03735 or BIND_RS03730 or BIND_RS03715.
- H2O + NAD + Aminoacetaldehyde => NADH + Glycine + 2 H+ in the cytosol. aldehyde dehydrogenase (aminoacetaldehyde, NAD), encoded by BIND_RS14385 and BIND_RS00210.
- H2O + Ala-Leu => L-Alanine + L-Leucine in the cytosol. aminopeptidase (EC 3.4.13.18), encoded by BIND_RS14610 or BIND_RS03345 or BIND_RS04325 or BIND_RS15395.
- ATP + CoA + fa12 => PPi + AMP + fa12coa in the cytosol. FACOAL170(anteiso) (EC 6.2.1.3), encoded by BIND_RS08910 and BIND_RS17440 and BIND_RS09585 and BIND_RS13060.
- O2 + 2-Octaprenyl-6-methoxyphenol => H2O + 2-Octaprenyl-6-methoxy-1,4-benzoquinone in the cytosol. 2-octaprenyl-6-methoxyphenol hydroxylase, encoded by BIND_RS07135.
- => Protein biosynthesis in the cytosol. Protein biosynthesis, encoded by BIND_RS07160 and BIND_RS06965 and BIND_RS06950 and BIND_RS06365 and BIND_RS15320 and BIND_RS11960 and BIND_RS09500 and BIND_RS12155 and BIND_RS10015 and BIND_RS06830 and BIND_RS17380 and BIND_RS06885 and BIND_RS06920 and BIND_RS19870 and BIND_RS02115 and BIND_RS11650 and BIND_RS01825 and BIND_RS01125 and BIND_RS13665 and BIND_RS06875 and BIND_RS11645 and BIND_RS02155 and BIND_RS06995 and BIND_RS07780 and BIND_RS11660 and BIND_RS13625 and BIND_RS18490 and BIND_RS02530 and BIND_RS06900 and BIND_RS01305 and BIND_RS06890 and BIND_RS02120 and BIND_RS16180 and BIND_RS00105 and BIND_RS10750 and BIND_RS10910 and BIND_RS01620 and BIND_RS06825 and BIND_RS07085 and BIND_RS16475 and BIND_RS05100 and BIND_RS09700 and BIND_RS10650 and BIND_RS15405 and BIND_RS06945 and BIND_RS06960 and BIND_RS06910 and BIND_RS16880 and BIND_RS10290 and BIND_RS06855 and BIND_RS06835 and BIND_RS06955 and BIND_RS10285 and BIND_RS06870 and BIND_RS06880 and BIND_RS08740 and BIND_RS11245 and BIND_RS06930 and BIND_RS08995 and BIND_RS06925 and BIND_RS06905 and BIND_RS09505 and BIND_RS06940 and BIND_RS06935 and BIND_RS06895 and BIND_RS00425 and BIND_RS10300 and BIND_RS06850 and BIND_RS07000 and BIND_RS06915 and BIND_RS09510 and BIND_RS15410 and BIND_RS17005 and BIND_RS06970 and BIND_RS06600.
- H2O + Adenosine 3-5-bisphosphate => Phosphate + AMP in the cytosol. Adenosine 3',5'-bisphosphate 3'-phosphohydrolase (EC 3.1.3.7), encoded by BIND_RS05175.
- O2 + FMNH2 + butanesulfonate => H2O + FMN + H+ + Sulfite + Butanal in the cytosol. FMNH2-dependent monooxygenase (butanesulfonate) (EC 1.14.14.5), encoded by BIND_RS10355 and BIND_RS13575.
- NADH + H+ + (2E)-Decenoyl-CoA => NAD + Decanoyl-CoA in the cytosol. acyl-CoA dehydrogenase (decanoyl-CoA), encoded by BIND_RS02665.
- ATP + D-Fructose <=> ADP + H+ + D-fructose-6-phosphate in the cytosol. ATP:D-fructose 6-phosphotransferase (EC 2.7.1.1, 2.7.1.4), encoded by BIND_RS12545 and BIND_RS01075 and BIND_RS14455.
- D-mannose-6-phosphate <=> D-fructose-6-phosphate in the cytosol. D-mannose-6-phosphate aldose-ketose-isomerase (EC 5.3.1.8), encoded by BIND_RS05235.
- D-glucose-6-phosphate <=> D-fructose-6-phosphate in the cytosol. D-glucose-6-phosphate aldose-ketose-isomerase (EC 5.3.1.9), encoded by BIND_RS13800.
- ALCTT <=> 2-Oxo-3-hydroxyisovalerate in the cytosol. 2-Acetolactate methylmutase (EC 5.4.99.3), encoded by BIND_RS12225.
- hexadecanoyl-acp + Malonyl-acyl-carrierprotein- => CO2 + ACP + 3-Oxooctodecanoyl-ACP in the cytosol. 3-Oxooctodecanoyl-ACP:malonyl-[acyl-carrier-protein] C-acyltransferase (decarboxylating) (EC 2.3.1.0), encoded by BIND_RS17145 and BIND_RS11610 and BIND_RS15275 and BIND_RS17720 and BIND_RS12930.
- NADPH + H+ + 3-Oxooctodecanoyl-ACP <=> NADP + 3-Hydroxyoctodecanoyl-ACP in the cytosol. 3-Hydroxyoctodecanoyl-ACP:NADP+ oxidoreductase (EC 1.1.1.0), encoded by BIND_RS00190 and BIND_RS11625 and BIND_RS07515 and BIND_RS15025 and BIND_RS10555 and BIND_RS14585 and BIND_RS06475 and BIND_RS07390 and BIND_RS11820.
- 24 UDP-N-acetylglucosamine + Isopentadecanoyllipoteichoic acid (n=24), linked, unsubstituted <=> 24 UDP + Isopentadecanoyllipoteichoic acid (n=24), linked, N-acetyl-D-glucosamine in the cytosol. isopentadecanoyl-lipoteichoic acid synthesis (n=24), linked, N-acetylglucosamine substituted (EC 2.7.8.-), encoded by BIND_RS15115.
- H2O + 5-Hydroxyisourate => CO2 + H+ + (R)-Allantoin in the cytosol. rxn04132, no gene assigned.
- 24 UDP-N-acetylglucosamine + Isoheptadecanoyllipoteichoic acid (n=24), linked, unsubstituted <=> 24 UDP + Isoheptadecanoyllipoteichoic acid (n=24), linked, N-acetyl-D-glucosamine in the cytosol. isoheptadecanoyl-lipoteichoic acid synthesis (n=24), linked, N-acetylglucosamine substituted (EC 2.7.8.-), encoded by BIND_RS15115.
- ATP + CoA + fa1 => PPi + AMP + fa1coa in the cytosol. FACOAL140(ISO) (EC 6.2.1.3), encoded by BIND_RS08910 and BIND_RS17440 and BIND_RS09585 and BIND_RS13060.
- NADH + H+ + 4-methyl-trans-pent-2-enoyl-ACP => NAD + 4-methyl-pentanoyl-ACP in the cytosol. 4-methyl-trans-pent-2-enoyl-ACP:NAD+ oxidoreductase (A-specific) (EC 1.3.1.0), encoded by BIND_RS05600 and BIND_RS01680 and BIND_RS01005.
- Malonyl-acyl-carrierprotein- + 4-methyl-pentanoyl-ACP => CO2 + ACP + 6-methyl-3-oxo-heptanoyl-ACP in the cytosol. 4-methyl-pentanoyl-ACP:malonyl-[acyl-carrier-protein] C-acyltransferase (decarboxylating) (EC 2.3.1.0), encoded by BIND_RS17145 and BIND_RS11610 and BIND_RS15275 and BIND_RS17720 and BIND_RS12930.
- NADPH + H+ + 6-methyl-3-oxo-heptanoyl-ACP <=> NADP + 6-methyl-3-hydroxy-heptanoyl-ACP in the cytosol. 6-methyl-3-oxo-heptanoyl-ACP:NADP+ oxidoreductase (EC 1.1.1.0), encoded by BIND_RS00190 and BIND_RS11625 and BIND_RS07515 and BIND_RS15025 and BIND_RS10555 and BIND_RS14585 and BIND_RS06475 and BIND_RS07390 and BIND_RS11820.
- NADH + H+ + 12-methyl-trans-tridec-2-enoyl-ACP => NAD + 12-methyl-tridecanoyl-ACP in the cytosol. 12-methyl-trans-tridec-2-enoyl-ACP:NAD+ oxidoreductase (A-specific) (EC 1.3.1.0), encoded by BIND_RS05600 and BIND_RS01680 and BIND_RS01005.
- Malonyl-acyl-carrierprotein- + 12-methyl-tridecanoyl-ACP => CO2 + ACP + 14-methyl-3-oxo-pentadecanoyl-ACP in the cytosol. 12-methyl-tridecanoyl-ACP:malonyl-[acyl-carrier-protein] C-acyltransferase (decarboxylating) (EC 2.3.1.0), encoded by BIND_RS17145 and BIND_RS11610 and BIND_RS15275 and BIND_RS17720 and BIND_RS12930.
- NADPH + H+ + 14-methyl-3-oxo-pentadecanoyl-ACP <=> NADP + 14-methyl-3-hydroxy-pentadecanoyl-ACP in the cytosol. 14-methyl-3-oxo-pentadecanoyl-ACP:NADP+ oxidoreductase (EC 1.1.1.0), encoded by BIND_RS00190 and BIND_RS11625 and BIND_RS07515 and BIND_RS15025 and BIND_RS10555 and BIND_RS14585 and BIND_RS06475 and BIND_RS07390 and BIND_RS11820.
- H2O + Glycerone-phosphate => Phosphate + Glycerone in the cytosol. Glycerone phosphate phosphohydrolase (alkaline optimum) (EC 3.1.3.1, 3.1.3.2), encoded by BIND_RS18795.
- H+ + Glycerol-3-phosphate + Palmitoyl-CoA => CoA + 1-hexadecanoyl-sn-glycerol 3-phosphate in the cytosol. glycerol-3-phosphate: acyl-coa acyltransferase (16:0) (EC 2.3.1.15), encoded by BIND_RS17355 and BIND_RS17150.
- Palmitoyl-CoA + 1-hexadecanoyl-sn-glycerol 3-phosphate => CoA + 1,2-dihexadecanoyl-sn-glycerol 3-phosphate in the cytosol. palmitoyl-1-acylglycerol-3-phosphate O-acyltransferase (EC 2.3.1.51), encoded by BIND_RS18110 and BIND_RS18460 and BIND_RS04335.
- 4a-Hydroxytetrahydrobiopterin <=> H2O + Dihydrobiopterin in the cytosol. 4a-hydroxytetrahydrobiopterin hydro-lyase (EC 4.2.1.96), encoded by BIND_RS18190.
- ATP + CoA + fa11 => PPi + AMP + fa11coa in the cytosol. FACOAL170(ISO) (EC 6.2.1.3), encoded by BIND_RS08910 and BIND_RS17440 and BIND_RS09585 and BIND_RS13060.
- 24 UDP-N-acetylglucosamine + Stearoyllipoteichoic acid (n=24), linked, unsubstituted <=> 24 UDP + Stearoyllipoteichoic acid (n=24), linked, N-acetyl-D-glucosamine in the cytosol. stearoyl-lipoteichoic acid synthesis (n=24), linked, N-acetylglucosamine substituted (EC 2.7.8.-), encoded by BIND_RS15115.
- ATP + CoA + fa3 => PPi + AMP + fa3coa in the cytosol. FACOAL150(ISO) (EC 6.2.1.3), encoded by BIND_RS08910 and BIND_RS17440 and BIND_RS09585 and BIND_RS13060.
- NAD + Dihydrolipoamide <=> NADH + H+ + Lipoamide in the cytosol. Dihydrolipoamide:NAD+ oxidoreductase (EC 1.8.1.4), encoded by BIND_RS18355 or BIND_RS07650.
- 24 UDP-N-acetylglucosamine + Isohexadecanoyllipoteichoic acid (n=24), linked, unsubstituted <=> 24 UDP + Isohexadecanoyllipoteichoic acid (n=24), linked, N-acetyl-D-glucosamine in the cytosol. isohexadecanoyl-lipoteichoic acid synthesis (n=24), linked, N-acetylglucosamine substituted (EC 2.7.8.-), encoded by BIND_RS15115.
- NADH + H+ + 8-methyl-trans-non-2-enoyl-ACP => NAD + 8-methyl-nonanoyl-ACP in the cytosol. 8-methyl-trans-non-2-enoyl-ACP:NAD+ oxidoreductase (A-specific) (EC 1.3.1.0), encoded by BIND_RS05600 and BIND_RS01680 and BIND_RS01005.
- Malonyl-acyl-carrierprotein- + 8-methyl-nonanoyl-ACP => CO2 + ACP + 10-methyl-3-oxo-undecanoyl-ACP in the cytosol. 8-methyl-nonanoyl-ACP:malonyl-[acyl-carrier-protein] C-acyltransferase (decarboxylating) (EC 2.3.1.0), encoded by BIND_RS17145 and BIND_RS11610 and BIND_RS15275 and BIND_RS17720 and BIND_RS12930.
- NADPH + H+ + 10-methyl-3-oxo-undecanoyl-ACP <=> NADP + 10-methyl-3-hydroxy-undecanoyl-ACP in the cytosol. 10-methyl-3-oxo-undecanoyl-ACP:NADP+ oxidoreductase (EC 1.1.1.0), encoded by BIND_RS00190 and BIND_RS11625 and BIND_RS07515 and BIND_RS15025 and BIND_RS10555 and BIND_RS14585 and BIND_RS06475 and BIND_RS07390 and BIND_RS11820.
- NADH + H+ + (2E)-Dodecenoyl-CoA => NAD + Lauroyl-CoA in the cytosol. acyl-CoA dehydrogenase (dodecanoyl-CoA), encoded by BIND_RS02665.
- H2O + 5-Hydroxyisourate => CO2 + H+ + Allantoin in the cytosol. rxn04133, no gene assigned.
- 24 UDP-N-acetylglucosamine + Myristoyllipoteichoic acid (n=24), linked, unsubstituted <=> 24 UDP + Myristoyllipoteichoic acid (n=24), linked, N-acetyl-D-glucosamine in the cytosol. myristoyl-lipoteichoic acid synthesis (n=24), linked, N-acetylglucosamine substituted (EC 2.7.8.-), encoded by BIND_RS15115.
- H2O + Cystathionine => NH3 + Pyruvate + Homocysteine in the cytosol. Cystathionine L-homocysteine-lyase (deaminating) (EC 4.4.1.8), encoded by BIND_RS08130.
- TPP + ALCTT <=> Pyruvate + 2-Hydroxyethyl-ThPP in the cytosol. 2-Acetolactate pyruvate-lyase (carboxylating) (EC 2.2.1.6), encoded by BIND_RS12235 and BIND_RS12230.
- 2-Oxobutyrate + 2-Hydroxyethyl-ThPP <=> TPP + 2-Aceto-2-hydroxybutanoate in the cytosol. (S)-2-Aceto-2-hydroxybutanoate pyruvate-lyase (carboxylating) (EC 2.2.1.6), encoded by BIND_RS12235 and BIND_RS12230.
- NADH + H+ + trans-Octodec-2-enoyl-ACP => NAD + Octodecanoyl-ACP in the cytosol. trans-Octodec-2-enoyl-ACP:NAD+ oxidoreductase (A-specific) (EC 1.3.1.0), encoded by BIND_RS05600 and BIND_RS01680 and BIND_RS01005.
- O2 + 2 Isobutyryl-CoA => 2 H2O + 2 Methacrylyl-CoA in the cytosol. 2-Methylpropanoyl-CoA:oxygen 2,3-oxidoreductase (EC 1.3.99.2), encoded by BIND_RS09345.
- 24 UDP-N-acetylglucosamine + Isotetradecanoyllipoteichoic acid (n=24), linked, unsubstituted <=> 24 UDP + Isotetradecanoyllipoteichoic acid (n=24), linked, N-acetyl-D-glucosamine in the cytosol. isotetradecanoyl-lipoteichoic acid synthesis (n=24), linked, N-acetylglucosamine substituted (EC 2.7.8.-), encoded by BIND_RS15115.
- 2 Phosphatidylglycerol dioctadecanoyl => Glycerol + Stearoylcardiolipin (B. subtilis) in the cytosol. stearoyl-cardiolipin synthase, no gene assigned.
- Isopentenyldiphosphate + all-trans-Heptaprenyl diphosphate => PPi + H+ + Farnesylfarnesylgeraniol in the cytosol. rxn12008 (EC 2.5.1.-), no gene assigned.
- 2-Oxoglutarate + H+ + Isochorismate => CO2 + Pyruvate + SHCHC in the cytosol. menaquinone biosynthesis protein-related (EC 2.5.1.64, 4.1.1.71, 4.1.3.-), no gene assigned.
- NAD + 4-Hydroxy-benzylalcohol => NADH + H+ + p-Hydroxybenzaldehyde in the cytosol. 4-hydroxy-benzyl-alcohol dehydrogenase, no gene assigned.
- H2O + trdox + Peptide-L-methionine <=> trdrd + Peptide-L-methionine (R)-S-oxide in the cytosol. peptide-methionine:thioredoxin-disulfide S-oxidoreductase (EC 1.8.4.12), encoded by BIND_RS08330.
- H2O2 + trdrd => 2 H2O + trdox in the cytosol. hydrogen peroxide reductase (thioredoxin) (EC 1.11.1.-), encoded by BIND_RS10665.
- H+ + 5-Methylthioadenosine + L-Homoserine => H2O + S-Adenosyl-L-methionine in the cytosol. S-Adenosyl-L-methionine hydrolase (EC 3.3.1.2), no gene assigned.
- S-Adenosyl-L-methionine + Putrescine => CO2 + 5-Methylthioadenosine + Spermidine in the cytosol. Spermidine synthase, no gene assigned.